Model Exported from COBRA Toolbox (hongzhonglu/yeast_GEM_multi_omics_analysis): Arginine biosynthesis
Organism: Saccharomyces cerevisiae S288C
9 reactions and 8 genes.

1. N-acteylglutamate synthase (r_0761)
   acetyl-CoA + L-glutamate ⇌ CoA + H+ + N-acetyl-L-glutamate  (cytoplasm)
   Genes: ARG2 or ARG7

2. acetylglutamate kinase (r_0115)
   ATP + N-acetyl-L-glutamate → ADP + N-acetyl-L-gamma-glutamyl phosphate  (cytoplasm)
   Genes: ARG56

3. N-acetyl-g-glutamyl-phosphate reductase (r_0759)
   H+ + N-acetyl-L-gamma-glutamyl phosphate + NADPH → 2-acetamido-5-oxopentanoate + NADP(+) + phosphate  (cytoplasm)
   Genes: ARG56

4. acteylornithine transaminase (r_0118)
   2-acetamido-5-oxopentanoate + L-glutamate → 2-oxoglutarate + N(2)-acetyl-L-ornithine  (cytoplasm)
   Genes: ARG8

5. ornithine transacetylase (r_0818)
   L-glutamate + N(2)-acetyl-L-ornithine → N-acetyl-L-glutamate + ornithine  (cytoplasm)
   Genes: ARG7

6. arginase (r_0206)
   H2O + L-arginine → ornithine + urea  (cytoplasm)
   Genes: CAR1

7. ornithine carbamoyltransferase (r_0816)
   carbamoyl phosphate + ornithine → H+ + L-citrulline + phosphate  (cytoplasm)
   Genes: ARG3

8. argininosuccinate synthase (r_0208)
   ATP + L-aspartate + L-citrulline ⇌ (N(omega)-L-arginino)succinic acid + AMP + diphosphate + H+  (cytoplasm)
   Genes: ARG1
   Note: MetaNetX ID curated (PR #220)

9. argininosuccinate lyase (r_0207)
   (N(omega)-L-arginino)succinic acid ⇌ fumarate + L-arginine  (cytoplasm)
   Genes: ARG4
   Note: MetaNetX ID curated (PR #220)